# Nitrate Reduction VIII (SMP0352750)

Organism: Prevotella brevis ATCC 19188
Category: Metabolite Pathway / Metabolic

## Summary
NADH dehydrogenase and nitrate reductase can form the anaerobic respiratory chain that can be used for transferring electrons from NADH to nitrate with proton-motive force across cytoplasmic membrane. In E. coli K-12, NDH-I and NDH-II is the two energy conserving NADH dehydrogenases that do not contribute to proton gradient; but both of the enzymes are involved in anaerobic nitrate respiration. NDH-I might be acted as proton pump for translocating 4H+ per NADH oxidised (2e-). In E. coli K-12, there are also two energy conserving (H+/e- = 1) nitrate reductases (nitrate reductase A (NRA) and nitrate reductase Z (NRZ)). Nitrate reductase A can express under the condition of high levels of nitrate in environment; while the expression of nitrate reductase Z doesn't depend on nitrate levels or anaerobiosis. Nitrate and hydrogen atom will be catalyzed to form nitrite and water during nitrate reduction.